Pathway: Microbial metabolism in diverse environments - Alteromonas mediterranea UM4b (part 2 of 2)
KEGG pathway amad01120
Organism: Alteromonas mediterranea UM4b (Prokaryotes > Bacteria > other Gammaproteobacteria > Alteromonas)
Projected from a reference pathway through KEGG orthologs, so not all of it need apply to this organism.

Further reactions:
  Porphobilinogen <=> Hydroxymethylbilane. 4 Porphobilinogen + H2O <=> Hydroxymethylbilane + 4 Ammonia (R00084, EC 2.5.1.61). Catalysed by hydroxymethylbilane synthase: hemC (I636_00680).
  Hydroxymethylbilane <=> Uroporphyrinogen III. Hydroxymethylbilane <=> Uroporphyrinogen III + H2O (R03165, EC 4.2.1.75). Catalysed by uroporphyrinogen-III synthase: I636_00675.
  Uroporphyrinogen III <=> Precorrin 2. 2 S-Adenosyl-L-methionine + Uroporphyrinogen III <=> 2 S-Adenosyl-L-homocysteine + Precorrin 2 (R03194, EC 2.1.1.107). Catalysed by uroporphyrin-III C-methyltransferase / precorrin-2 dehydrogenase / sirohydrochlorin ferrochelatase: I636_03135; uroporphyrin-III C-methyltransferase: I636_03330; uroporphyrin-III C-methyltransferase: I636_00670.
  Precorrin 2 <=> Sirohydrochlorin. Precorrin 2 + NAD+ <=> Sirohydrochlorin + NADH + H+ (R03947, EC 1.3.1.76). Catalysed by uroporphyrin-III C-methyltransferase / precorrin-2 dehydrogenase / sirohydrochlorin ferrochelatase: I636_03135.
  Isocitrate <=> Glyoxylate. Isocitrate <=> Succinate + Glyoxylate (R00479, EC 4.1.3.1). Catalysed by isocitrate/methylisocitrate lyase: I636_13560.
  Isocitrate <=> 2-Oxoglutarate. Isocitrate + NAD+ <=> 2-Oxoglutarate + CO2 + NADH + H+ (R00709, EC 1.1.1.41). Catalysed by isocitrate dehydrogenase (NAD+): I636_04735.
  Glycerone phosphate <=> Methylglyoxal. Glycerone phosphate <=> Methylglyoxal + Orthophosphate (R01016, EC 4.2.3.3). Catalysed by methylglyoxal synthase: mgsA (I636_02430).
  D-Ribose 5-phosphate <=> 5-Phospho-alpha-D-ribose 1-diphosphate. ATP + D-Ribose 5-phosphate <=> AMP + 5-Phospho-alpha-D-ribose 1-diphosphate (R01049, EC 2.7.6.1). Catalysed by ribose-phosphate pyrophosphokinase: I636_07795.
  Glutaconyl-1-CoA <=> Crotonoyl-CoA. Glutaconyl-1-CoA <=> Crotonoyl-CoA + CO2 (R03028, EC 1.3.8.6, 7.2.4.5). Catalysed by carboxybiotin decarboxylase: I636_05510.
  D-Lysine <=> 6-Amino-2-oxohexanoate. D-Lysine + 2-Oxo acid <=> 6-Amino-2-oxohexanoate + D-Amino acid (R02851, EC 2.6.1.21). Catalysed by D-alanine transaminase: I636_11170.
  L-Serine <=> O-Acetyl-L-serine. L-Serine + Acetyl-CoA <=> O-Acetyl-L-serine + CoA (R00586, EC 2.3.1.30). Catalysed by serine O-acetyltransferase: I636_00950, I636_13430.
  Hydrogen sulfide + O-Acetyl-L-serine <=> Acetate + L-Cysteine. O-Acetyl-L-serine + Hydrogen sulfide <=> L-Cysteine + Acetate (R00897, EC 2.5.1.47). Catalysed by cysteine synthase: I636_06320.
  L-Serine <=> 5,10-Methylenetetrahydromethanopterin. L-Serine + 5,6,7,8-Tetrahydromethanopterin <=> 5,10-Methylenetetrahydromethanopterin + Glycine + H2O (R09099, EC 2.1.2.1). Catalysed by glycine hydroxymethyltransferase: glyA.
  2-Phospho-D-glycerate <=> 3-Phospho-D-glycerate (R01518, EC 5.4.2.11). Catalysed by 2,3-bisphosphoglycerate-dependent phosphoglycerate mutase: I636_02000.
  Homogentisate <=> 4-Maleylacetoacetate. Homogentisate + Oxygen <=> 4-Maleylacetoacetate (R02519, EC 1.13.11.5). Catalysed by homogentisate 1,2-dioxygenase: I636_07985.
  4-Maleylacetoacetate <=> 4-Fumarylacetoacetate (R03181, EC 5.2.1.2). Catalysed by maleylacetoacetate isomerase: I636_05575.
  4-Hydroxybenzoate <=> Phenol. 4-Hydroxybenzoate <=> Phenol + CO2 (R01238, EC 4.1.1.61). Catalysed by flavin prenyltransferase: I636_01005.
  S-(Hydroxymethyl)glutathione <=> S-Formylglutathione. S-(Hydroxymethyl)glutathione + NAD+ <=> S-Formylglutathione + NADH + H+ (R06983, EC 1.1.1.284). Catalysed by S-(hydroxymethyl)glutathione dehydrogenase / alcohol dehydrogenase: I636_14835.
  S-Formylglutathione <=> Formate. S-Formylglutathione + H2O <=> Formate + Glutathione (R00527, EC 3.1.2.12). Catalysed by S-formylglutathione hydrolase: I636_16270.
  4-Cresol <=> 4-Hydroxybenzaldehyde. 4-Cresol + 4 Oxidized azurin + H2O <=> 4-Hydroxybenzaldehyde + 4 Reduced azurin + 4 H+ (R02675, EC 1.17.9.1). Catalysed by 4-cresol dehydrogenase (hydroxylating) flavoprotein subunit: I636_13600.
  L-Aspartate 4-semialdehyde <=> (2S,4S)-4-Hydroxy-2,3,4,5-tetrahydrodipicolinate. L-Aspartate 4-semialdehyde + Pyruvate <=> (2S,4S)-4-Hydroxy-2,3,4,5-tetrahydrodipicolinate + H2O (R10147, EC 4.3.3.7). Catalysed by 4-hydroxy-tetrahydrodipicolinate synthase: I636_10765.
  3-Hydroxypimeloyl-CoA <=> 3-Oxopimeloyl-CoA. 3-Hydroxypimeloyl-CoA + NAD+ <=> 3-Oxopimeloyl-CoA + NADH + H+ (R05305, EC 1.1.1.35). Catalysed by 3-hydroxyacyl-CoA dehydrogenase / enoyl-CoA hydratase / 3-hydroxybutyryl-CoA epimerase: fadJ; 3-hydroxyacyl-CoA dehydrogenase / enoyl-CoA hydratase / 3-hydroxybutyryl-CoA epimerase / enoyl-CoA isomerase: fadB; 3-hydroxyacyl-CoA dehydrogenase: I636_08895.
  3-Oxopimeloyl-CoA <=> Glutaryl-CoA. 3-Oxopimeloyl-CoA + CoA <=> Glutaryl-CoA + Acetyl-CoA (R05586, EC 2.3.1.16). Catalysed by acetyl-CoA acyltransferase: I636_08900, fadA, fadI.
  Xanthine <=> Urate. Xanthine + NAD+ + H2O <=> Urate + NADH + H+ (R02103, EC 1.17.1.4). Catalysed by xanthine dehydrogenase YagR molybdenum-binding subunit: I636_14065; xanthine dehydrogenase YagS FAD-binding subunit: I636_14060; xanthine dehydrogenase small subunit: I636_08080; xanthine dehydrogenase large subunit: I636_08075; xanthine dehydrogenase YagT iron-sulfur-binding subunit: I636_14055.
  5-Hydroxyisourate <=> 5-Hydroxy-2-oxo-4-ureido-2,5-dihydro-1H-imidazole-5-carboxylate. 5-Hydroxyisourate + H2O <=> 5-Hydroxy-2-oxo-4-ureido-2,5-dihydro-1H-imidazole-5-carboxylate (R06601, EC 3.5.2.17). Catalysed by 5-hydroxyisourate hydrolase: I636_08060.
  5-Hydroxy-2-oxo-4-ureido-2,5-dihydro-1H-imidazole-5-carboxylate <=> (S)-Allantoin. 5-Hydroxy-2-oxo-4-ureido-2,5-dihydro-1H-imidazole-5-carboxylate <=> (S)-Allantoin + CO2 (R06604, EC 4.1.1.97). Catalysed by 2-oxo-4-hydroxy-4-carboxy-5-ureidoimidazoline decarboxylase: I636_08065.
  (S)-Allantoin <=> Allantoate. (S)-Allantoin + H2O <=> Allantoate (R02425, EC 3.5.2.5). Catalysed by allantoinase: I636_08095.
  Ammonia <=> L-Glutamine. ATP + L-Glutamate + Ammonia <=> ADP + Orthophosphate + L-Glutamine (R00253, EC 6.3.1.2). Catalysed by glutamine synthetase: I636_15240.
  Allantoate <=> (S)-Ureidoglycine. Allantoate + H2O <=> (S)-Ureidoglycine + Ammonia + CO2 (R02423, EC 3.5.3.9). Catalysed by allantoate deiminase: I636_08160.
  Acrylic acid <=> Acrylamide. Acrylic acid + Ammonia <=> Acrylamide + H2O (R05551, EC 3.5.1.4). Catalysed by amidase: I636_08180, I636_18565.
  3'-Phosphoadenylyl sulfate <=> Adenylyl sulfate. 3'-Phosphoadenylyl sulfate + H2O <=> Adenylyl sulfate + Orthophosphate (R00508, EC 3.1.3.7). Catalysed by 3'(2'), 5'-bisphosphate nucleotidase: I636_06630, I636_06675, I636_18755.
  Hydrogen sulfide <=> Polysulfide. n Hydrogen sulfide + n Quinone <=> Polysulfide + n Hydroquinone (R10152, EC 1.8.5.4). Catalysed by sulfide:quinone oxidoreductase: I636_00415.
  Thiosulfate <=> Sulfite. Thiosulfate + Cyanide ion <=> Sulfite + Thiocyanate (R01931, EC 2.8.1.1). Catalysed by thiosulfate/3-mercaptopyruvate sulfurtransferase: I636_10525; thiosulfate sulfurtransferase: I636_00315; thiosulfate sulfurtransferase: I636_15135.
  Parapyruvate <=> Pyruvate. Parapyruvate <=> 2 Pyruvate (R00008, EC 4.1.3.17). Catalysed by 4-hydroxy-4-methyl-2-oxoglutarate aldolase: I636_17770.
  D-Glucose 1-phosphate <=> UDP-glucose. UTP + D-Glucose 1-phosphate <=> Diphosphate + UDP-glucose (R00289, EC 2.7.7.9). Catalysed by UTP--glucose-1-phosphate uridylyltransferase: I636_04725.
  UDP-glucose <=> UDP-glucuronate. UDP-glucose + H2O + 2 NAD+ <=> UDP-glucuronate + 2 NADH + 2 H+ (R00286, EC 1.1.1.22). Catalysed by UDPglucose 6-dehydrogenase: I636_16845.
  4-Carboxy-4-hydroxy-2-oxoadipate <=> Pyruvate + Oxaloacetate. 4-Carboxy-4-hydroxy-2-oxoadipate <=> Oxaloacetate + Pyruvate (R00350, EC 4.1.3.17). Catalysed by 4-hydroxy-4-methyl-2-oxoglutarate aldolase: I636_17770.
  O-Phospho-L-serine <=> L-Serine. O-Phospho-L-serine + H2O <=> L-Serine + Orthophosphate (R00582, EC 3.1.3.3). Catalysed by phosphoserine phosphatase: I636_13010.
  (R)-Lactate <=> Pyruvate. (R)-Lactate + NAD+ <=> Pyruvate + NADH + H+ (R00704, EC 1.1.1.28). Catalysed by D-lactate dehydrogenase (quinone): I636_12850, I636_15890; D-lactate dehydrogenase: I636_10025.
  Ethanol <=> Acetaldehyde. Ethanol + NADP+ <=> Acetaldehyde + NADPH + H+ (R00746, EC 1.1.1.2). Catalysed by alcohol/geraniol dehydrogenase (NADP+): I636_07780.
  Ethanol <=> Acetaldehyde. Ethanol + NAD+ <=> Acetaldehyde + NADH + H+ (R00754, EC 1.1.1.1). Catalysed by S-(hydroxymethyl)glutathione dehydrogenase / alcohol dehydrogenase: I636_14835.
  D-Fructose 1-phosphate <=> Glycerone phosphate. D-Fructose 1-phosphate <=> Glycerone phosphate + D-Glyceraldehyde (R02568, EC 4.1.2.13). Catalysed by fructose-bisphosphate aldolase, class I: I636_04070.
  alpha-D-Glucose <=> beta-D-Glucose (R01602, EC 5.1.3.3). Catalysed by aldose 1-epimerase: I636_01085, I636_18925.
  beta-D-Glucose <=> beta-D-Glucose 6-phosphate. ATP + beta-D-Glucose <=> ADP + beta-D-Glucose 6-phosphate (R01600, EC 2.7.1.2). Catalysed by glucokinase: I636_11730, I636_11805.
  alpha-D-Glucose <=> alpha-D-Glucose 6-phosphate. ATP + alpha-D-Glucose <=> ADP + alpha-D-Glucose 6-phosphate (R01786, EC 2.7.1.2). Catalysed by glucokinase: I636_11730, I636_11805.
  D-Glucose 1-phosphate <=> alpha-D-Glucose 6-phosphate (R00959, EC 5.4.2.2). Catalysed by phosphoglucomutase: I636_07910.
  Butanoyl-CoA <=> Crotonoyl-CoA. Butanoyl-CoA + NAD+ <=> Crotonoyl-CoA + NADH + H+ (R01171, EC 1.3.1.44). Catalysed by enoyl-[acyl-carrier protein] reductase / trans-2-enoyl-CoA reductase (NAD+): I636_16595.
  Pyridoxamine <=> Pyridoxal. Pyridoxamine + H2O + Oxygen <=> Pyridoxal + Ammonia + Hydrogen peroxide (R01710, EC 1.4.3.5). Catalysed by pyridoxamine 5'-phosphate oxidase: I636_08855, I636_13025.
  Pyridoxine <=> Pyridoxal. Pyridoxine + Oxygen <=> Pyridoxal + Hydrogen peroxide (R01711, EC 1.4.3.5). Catalysed by pyridoxamine 5'-phosphate oxidase: I636_08855, I636_13025.
  L-Homoserine <=> O-Phospho-L-homoserine. ATP + L-Homoserine <=> ADP + O-Phospho-L-homoserine (R01771, EC 2.7.1.39). Catalysed by homoserine kinase: I636_14815.
  O-Phospho-L-homoserine <=> L-Threonine. O-Phospho-L-homoserine + H2O <=> L-Threonine + Orthophosphate (R01466, EC 4.2.3.1). Catalysed by threonine synthase: I636_14810.
  L-Homoserine <=> L-Aspartate 4-semialdehyde. L-Homoserine + NAD+ <=> L-Aspartate 4-semialdehyde + NADH + H+ (R01773, EC 1.1.1.3). Catalysed by bifunctional aspartokinase / homoserine dehydrogenase 1: thrA.
  L-Homoserine <=> L-Aspartate 4-semialdehyde. L-Homoserine + NADP+ <=> L-Aspartate 4-semialdehyde + NADPH + H+ (R01775, EC 1.1.1.3). Catalysed by bifunctional aspartokinase / homoserine dehydrogenase 1: thrA.
  L-Homoserine <=> O-Succinyl-L-homoserine. Succinyl-CoA + L-Homoserine <=> CoA + O-Succinyl-L-homoserine (R01777, EC 2.3.1.46). Catalysed by homoserine O-acetyltransferase/O-succinyltransferase: I636_07550; homoserine O-succinyltransferase/O-acetyltransferase: I636_05415.
  N-Succinyl-LL-2,6-diaminoheptanedioate <=> LL-2,6-Diaminoheptanedioate. N-Succinyl-LL-2,6-diaminoheptanedioate + H2O <=> Succinate + LL-2,6-Diaminoheptanedioate (R02734, EC 3.5.1.18). Catalysed by succinyl-diaminopimelate desuccinylase: I636_07955, I636_13240.
  LL-2,6-Diaminoheptanedioate <=> meso-2,6-Diaminoheptanedioate (R02735, EC 5.1.1.7). Catalysed by diaminopimelate epimerase: dapF (I636_00970).
  meso-2,6-Diaminoheptanedioate <=> L-Lysine. meso-2,6-Diaminoheptanedioate <=> L-Lysine + CO2 (R00451, EC 4.1.1.20). Catalysed by diaminopimelate decarboxylase: I636_00975.
  Geraniol <=> Geranial. Geraniol + NADP+ <=> Geranial + NADPH + H+ (R03581, EC 1.1.1.183). Catalysed by alcohol/geraniol dehydrogenase (NADP+): I636_07780.
  3-Hydroxy-3-(4-methylpent-3-en-1-yl)glutaryl-CoA <=> 7-Methyl-3-oxo-6-octenoyl-CoA. 3-Hydroxy-3-(4-methylpent-3-en-1-yl)glutaryl-CoA <=> 7-Methyl-3-oxo-6-octenoyl-CoA + Acetate (R08090, EC 4.1.3.4). Catalysed by hydroxymethylglutaryl-CoA lyase: I636_08540.
  7-Methyl-3-oxo-6-octenoyl-CoA <=> 5-Methylhex-4-enoyl-CoA + Acetyl-CoA. 7-Methyl-3-oxo-6-octenoyl-CoA + CoA <=> 5-Methylhex-4-enoyl-CoA + Acetyl-CoA (R08091, EC 2.3.1.16). Catalysed by acetyl-CoA acyltransferase: I636_08900, fadA, fadI.
  (2E)-5-Methylhexa-2,4-dienoyl-CoA <=> 3-Hydroxy-5-methylhex-4-enoyl-CoA. (2E)-5-Methylhexa-2,4-dienoyl-CoA + H2O <=> 3-Hydroxy-5-methylhex-4-enoyl-CoA (R08093, EC 4.2.1.17). Catalysed by 3-hydroxyacyl-CoA dehydrogenase / enoyl-CoA hydratase / 3-hydroxybutyryl-CoA epimerase: fadJ; 3-hydroxyacyl-CoA dehydrogenase / enoyl-CoA hydratase / 3-hydroxybutyryl-CoA epimerase / enoyl-CoA isomerase: fadB.
  3-Hydroxy-5-methylhex-4-enoyl-CoA <=> 5-Methyl-3-oxo-4-hexenoyl-CoA. 3-Hydroxy-5-methylhex-4-enoyl-CoA + NAD+ <=> 5-Methyl-3-oxo-4-hexenoyl-CoA + NADH + H+ (R08094, EC 1.1.1.35). Catalysed by 3-hydroxyacyl-CoA dehydrogenase / enoyl-CoA hydratase / 3-hydroxybutyryl-CoA epimerase: fadJ; 3-hydroxyacyl-CoA dehydrogenase / enoyl-CoA hydratase / 3-hydroxybutyryl-CoA epimerase / enoyl-CoA isomerase: fadB.
  5-Methyl-3-oxo-4-hexenoyl-CoA <=> 3-Methylcrotonyl-CoA. 5-Methyl-3-oxo-4-hexenoyl-CoA + CoA <=> 3-Methylcrotonyl-CoA + Acetyl-CoA (R08095, EC 2.3.1.16). Catalysed by acetyl-CoA acyltransferase: I636_08900, fadA, fadI.
  O-Phospho-L-serine <=> 3-Phosphonooxypyruvate. O-Phospho-L-serine + 2-Oxoglutarate <=> 3-Phosphonooxypyruvate + L-Glutamate (R04173, EC 2.6.1.52). Catalysed by phosphoserine aminotransferase: I636_10705.
  2,3,4,5-Tetrahydrodipicolinate <=> (2S,4S)-4-Hydroxy-2,3,4,5-tetrahydrodipicolinate. 2,3,4,5-Tetrahydrodipicolinate + NAD+ + H2O <=> (2S,4S)-4-Hydroxy-2,3,4,5-tetrahydrodipicolinate + NADH + H+ (R04198, EC 1.17.1.8). Catalysed by 4-hydroxy-tetrahydrodipicolinate reductase: I636_07610.
  2,3,4,5-Tetrahydrodipicolinate <=> (2S,4S)-4-Hydroxy-2,3,4,5-tetrahydrodipicolinate. 2,3,4,5-Tetrahydrodipicolinate + NADP+ + H2O <=> (2S,4S)-4-Hydroxy-2,3,4,5-tetrahydrodipicolinate + NADPH + H+ (R04199, EC 1.17.1.8). Catalysed by 4-hydroxy-tetrahydrodipicolinate reductase: I636_07610.
  2,3,4,5-Tetrahydrodipicolinate <=> N-Succinyl-2-L-amino-6-oxoheptanedioate. Succinyl-CoA + 2,3,4,5-Tetrahydrodipicolinate + H2O <=> CoA + N-Succinyl-2-L-amino-6-oxoheptanedioate (R04365, EC 2.3.1.117). Catalysed by 2,3,4,5-tetrahydropyridine-2,6-dicarboxylate N-succinyltransferase: dapD (I636_04810).
  N-Succinyl-LL-2,6-diaminoheptanedioate <=> N-Succinyl-2-L-amino-6-oxoheptanedioate. N-Succinyl-LL-2,6-diaminoheptanedioate + 2-Oxoglutarate <=> N-Succinyl-2-L-amino-6-oxoheptanedioate + L-Glutamate (R04475, EC 2.6.1.17). Catalysed by acetylornithine/N-succinyldiaminopimelate aminotransferase: argD (I636_02265).
  Ethanol <=> Acetaldehyde. Ethanol + 2 Ferricytochrome c <=> 2 Ferrocytochrome c + Acetaldehyde + 2 H+ (R05198, EC 1.1.2.8). Catalysed by alcohol dehydrogenase (cytochrome c): I636_15730.
  1,2-Dichloroethane <=> 2-Chloroethanol. 1,2-Dichloroethane + H2O <=> 2-Chloroethanol + Hydrochloric acid (R05284, EC 3.8.1.5). Catalysed by haloalkane dehalogenase: I636_08890.
  2-Chloroethanol <=> Chloroacetaldehyde. 2-Chloroethanol + 2 Ferricytochrome c <=> Chloroacetaldehyde + 2 Ferrocytochrome c + 2 H+ (R05285, EC 1.1.2.8). Catalysed by alcohol dehydrogenase (cytochrome c): I636_15730.
  Chloroacetaldehyde <=> Chloroacetic acid. Chloroacetaldehyde + NAD+ + H2O <=> Chloroacetic acid + NADH + H+ (R05286, EC 1.2.1.3). Catalysed by aldehyde dehydrogenase (NAD+): I636_02690.
  Chloroacetic acid <=> Glycolate. Chloroacetic acid + H2O <=> Glycolate + Hydrochloric acid (R05287, EC 3.8.1.2). Catalysed by 2-haloacid dehalogenase: I636_01890, I636_08760.
  trans-1,3-Dichloropropene <=> trans-3-Chloro-2-propene-1-ol. trans-1,3-Dichloropropene + H2O <=> trans-3-Chloro-2-propene-1-ol + Hydrochloric acid (R05367, EC 3.8.1.5). Catalysed by haloalkane dehalogenase: I636_08890.
  trans-3-Chloro-2-propene-1-ol <=> trans-3-Chloroallyl aldehyde. trans-3-Chloro-2-propene-1-ol + NAD+ <=> trans-3-Chloroallyl aldehyde + NADH + H+ (R05233, EC 1.1.1.1). Catalysed by S-(hydroxymethyl)glutathione dehydrogenase / alcohol dehydrogenase: I636_14835.
  trans-3-Chloroallyl aldehyde <=> trans-3-Chloroacrylic acid. trans-3-Chloroallyl aldehyde + H2O <=> trans-3-Chloroacrylic acid + 2 H+ (R05237, EC 1.2.1.3). Catalysed by aldehyde dehydrogenase (NAD+): I636_02690.
  cis-1,3-Dichloropropene <=> cis-3-Chloro-2-propene-1-ol. cis-1,3-Dichloropropene + H2O <=> cis-3-Chloro-2-propene-1-ol + Hydrochloric acid (R05368, EC 3.8.1.5). Catalysed by haloalkane dehalogenase: I636_08890.
  cis-3-Chloro-2-propene-1-ol <=> cis-3-Chloroallyl aldehyde. cis-3-Chloro-2-propene-1-ol + NAD+ <=> cis-3-Chloroallyl aldehyde + NADH + H+ (R05234, EC 1.1.1.1). Catalysed by S-(hydroxymethyl)glutathione dehydrogenase / alcohol dehydrogenase: I636_14835.
  cis-3-Chloroallyl aldehyde <=> cis-3-Chloroacrylic acid. cis-3-Chloroallyl aldehyde + H2O <=> cis-3-Chloroacrylic acid + 2 H+ (R05238, EC 1.2.1.3). Catalysed by aldehyde dehydrogenase (NAD+): I636_02690.
  1,3,4,6-Tetrachloro-1,4-cyclohexadiene <=> 2,4,5-Trichloro-2,5-cyclohexadiene-1-ol. 1,3,4,6-Tetrachloro-1,4-cyclohexadiene + H2O <=> 2,4,5-Trichloro-2,5-cyclohexadiene-1-ol + Hydrochloric acid (R05369, EC 3.8.1.5). Catalysed by haloalkane dehalogenase: I636_08890.
  2,4,5-Trichloro-2,5-cyclohexadiene-1-ol <=> 2,5-Dichloro-2,5-cyclohexadiene-1,4-diol. 2,4,5-Trichloro-2,5-cyclohexadiene-1-ol + H2O <=> 2,5-Dichloro-2,5-cyclohexadiene-1,4-diol + Hydrochloric acid (R05370, EC 3.8.1.5). Catalysed by haloalkane dehalogenase: I636_08890.
  Benzoylacetyl-CoA <=> Benzoyl-CoA. Benzoylacetyl-CoA + CoA <=> Benzoyl-CoA + Acetyl-CoA (R05506, EC 2.3.1.16). Catalysed by acetyl-CoA acyltransferase: I636_08900, fadA, fadI.
  D-Mannonate <=> 2-Dehydro-3-deoxy-D-gluconate. D-Mannonate <=> 2-Dehydro-3-deoxy-D-gluconate + H2O (R05606, EC 4.2.1.8). Catalysed by mannonate dehydratase: I636_15550.
  1-Hydroxymethylnaphthalene <=> 1-Naphthaldehyde. 1-Hydroxymethylnaphthalene + NAD+ <=> 1-Naphthaldehyde + NADH + H+ (R06917, EC 1.1.1.1). Catalysed by S-(hydroxymethyl)glutathione dehydrogenase / alcohol dehydrogenase: I636_14835.
  (2-Naphthyl)methanol <=> 2-Naphthaldehyde. (2-Naphthyl)methanol + NAD+ <=> 2-Naphthaldehyde + NADH + H+ (R06927, EC 1.1.1.1). Catalysed by S-(hydroxymethyl)glutathione dehydrogenase / alcohol dehydrogenase: I636_14835.
  2-Phenylacetamide <=> Phenylacetic acid. 2-Phenylacetamide + H2O <=> Phenylacetic acid + Ammonia (R02540, EC 3.5.1.4). Catalysed by amidase: I636_08180, I636_18565.
  beta-1,2,3,4,5,6-Hexachlorocyclohexane <=> beta-2,3,4,5,6-Pentachlorocyclohexanol. beta-1,2,3,4,5,6-Hexachlorocyclohexane + H2O <=> beta-2,3,4,5,6-Pentachlorocyclohexanol + Hydrochloric acid (R07669, EC 3.8.1.5). Catalysed by haloalkane dehalogenase: I636_08890.
  beta-2,3,4,5,6-Pentachlorocyclohexanol <=> beta-2,3,5,6-Tetrachloro-1,4-cyclohexanediol. beta-2,3,4,5,6-Pentachlorocyclohexanol + H2O <=> beta-2,3,5,6-Tetrachloro-1,4-cyclohexanediol + Hydrochloric acid (R07670, EC 3.8.1.5). Catalysed by haloalkane dehalogenase: I636_08890.
  Thiobenzamide <=> Thiobenzamide S-oxide. Thiobenzamide + Oxygen + NADPH + H+ <=> Thiobenzamide S-oxide + NADP+ + H2O (R07836, EC 1.14.13.-). Catalysed by monooxygenase: I636_13425.
  Thiobenzamide S-oxide <=> Thiobenzamide S,S-dioxide. Thiobenzamide S-oxide + NADPH + H+ + Oxygen <=> Thiobenzamide S,S-dioxide + NADP+ + H2O (R07837, EC 1.14.13.-). Catalysed by monooxygenase: I636_13425.
  Benzamide <=> Benzoate. Benzamide + H2O <=> Benzoate + Ammonia (R05590, EC 3.5.1.4). Catalysed by amidase: I636_08180, I636_18565.
  2,4-Diamino-6-nitrotoluene <=> 2,4-Diamino-6-hydroxylaminotoluene (R08034, EC 1.12.99.6). Catalysed by hydrogenase large subunit: I636_01505; hydrogenase small subunit: I636_01500.
  Nerol <=> cis-Citral. Nerol + NADP+ <=> cis-Citral + NADPH + H+ (R08083, EC 1.1.1.183). Catalysed by alcohol/geraniol dehydrogenase (NADP+): I636_07780.
  2,4-Dimethylphenol <=> 4-Hydroxy-3-methylbenzaldehyde. 2,4-Dimethylphenol + 4 Oxidized azurin + H2O <=> 4-Hydroxy-3-methylbenzaldehyde + 4 Reduced azurin + 4 H+ (R11194, EC 1.17.9.1). Catalysed by 4-cresol dehydrogenase (hydroxylating) flavoprotein subunit: I636_13600.
  Oxamate <=> Ammonia + Oxalate. Oxamate + H2O <=> Oxalate + Ammonia (R11617, EC 3.5.1.126). Catalysed by oxamate amidohydrolase: I636_08175.
  3,24-Dioxocholest-4-en-26-oyl-CoA <=> 3-Oxochol-4-en-24-oyl-CoA. 3,24-Dioxocholest-4-en-26-oyl-CoA + CoA <=> 3-Oxochol-4-en-24-oyl-CoA + Propanoyl-CoA (R13467, EC 2.3.1.16). Catalysed by acetyl-CoA acyltransferase: I636_08900, fadA, fadI.
  3,22-Dioxochol-4-en-24-oyl-CoA <=> 3-Oxopregnene-20-carboxyl-CoA. 3,22-Dioxochol-4-en-24-oyl-CoA + CoA <=> 3-Oxopregnene-20-carboxyl-CoA + Acetyl-CoA (R13471, EC 2.3.1.16). Catalysed by acetyl-CoA acyltransferase: I636_08900, fadA, fadI.
  3-[(3aS,4S,5R,7aS)-5-Hydroxy-7a-methyl-1-oxooctahydro-1H-inden-4-yl]-3-oxopropanoyl-CoA <=> (3aS,4S,5R,7aS)-5-Hydroxy-7a-methyl-1-oxooctahydro-1H-indene-4-carboxyl-CoA + Acetyl-CoA. 3-[(3aS,4S,5R,7aS)-5-Hydroxy-7a-methyl-1-oxooctahydro-1H-inden-4-yl]-3-oxopropanoyl-CoA + CoA <=> (3aS,4S,5R,7aS)-5-Hydroxy-7a-methyl-1-oxooctahydro-1H-indene-4-carboxyl-CoA + Acetyl-CoA (R13479, EC 2.3.1.16). Catalysed by acetyl-CoA acyltransferase: I636_08900, fadA, fadI.
  9-Carboxy-6-methyl-3,7-dioxononanoyl-CoA <=> 7-Carboxy-4-methyl-5-oxoheptanoyl-CoA. 9-Carboxy-6-methyl-3,7-dioxononanoyl-CoA + CoA <=> 7-Carboxy-4-methyl-5-oxoheptanoyl-CoA + Acetyl-CoA (R13483, EC 2.3.1.16). Catalysed by acetyl-CoA acyltransferase: I636_08900, fadA, fadI.

Other genes on the map:
  I636_19420: alpha-methylacyl-CoA racemase [K01796; EC 5.1.99.4]

Modules complete in this genome:
  Pentose phosphate pathway, oxidative phase, glucose-6P => ribulose-5P (M00006)
  Entner-Doudoroff pathway, glucose-6P => glyceraldehyde-3P + pyruvate (M00008)
  Assimilatory sulfate reduction, sulfate => H2S (M00176)
  Phosphate acetyltransferase-acetate kinase pathway, acetyl-CoA => acetate (M00579)
  CAM (Crassulacean acid metabolism), dark (M00168)
  Methylcitrate cycle (M00982)
